blankName (kaist-sbml/BtaSBML2964): Thiamine metabolism
Organism: Homo sapiens
7 reactions and 6 genes.

- H2O + thiamin-PP => H+ + Pi + thiamin-P in the mitochondria. Thiamin diphosphate phosphohydrolase, encoded by NTPCR.
- ATP + thiamin => AMP + H+ + thiamin-PP in the cytosol. ATP:thiamine diphosphotransferase (EC 2.7.6.2), encoded by TPK1.
- ATP + thiamin-PP => ADP + thiamin-PPP in the cytosol. ATP:thiamine-diphosphate phosphotransferase (EC 2.7.6.2), encoded by TPK1.
- H2O + thiamin-PPP => H+ + Pi + thiamin-PP in the cytosol. Thiamin-triphosphate phosphohydrolase (EC 3.6.1.28), encoded by THTPA.
- H2O + thiamin-PP => H+ + Pi + thiamin-P in the cytosol. Thiamin diphosphate phosphohydrolase (EC 3.6.1.15), encoded by NTPCR.
- H2O + thiamin-P => Pi + thiamin in the cytosol. thiamin monophosphate phosphohydrolase, no gene assigned.
- H+ + pyruvate + thiamin-PP => 2-(alpha-hydroxyethyl)thiamine-diphosphate + CO2 in the cytosol. pyruvate:thiamin diphosphate acetaldehydetransferase (decarboxylating) (EC 1.2.4.1), encoded by (PDHA1 and PDHB) or (PDHA2 and PDHB).

Genes: TPK1, THTPA, NTPCR, PDHA1, PDHB, PDHA2